One subsystem of AGORA2 Staphylococcus aureus subsp aureus CIG547, a genome-scale metabolic model of Staphylococcus aureus subsp aureus CIG547, version 2.01: 74 reactions and 32 genes.

1. CDP-glycerol polyglycerophosphate glycerophosphotransferase
   N-Acetyl-beta-D-mannosaminyl-1,4-N-acetyl-D- glucosaminyldiphosphoundecaprenol + 45 CDPglycerol <-> 45 CMP + 45 H+ + Prenol-45n teichoic acid  (cytosol)
   Genes: unknown gene and DH50_RS10685

2. D-alanine-polyphosphoribitol ligase
   45 D-alanine + 45 ATP + Prenol-45n teichoic acid -> 45 AMP + 45 H2O + 45 Diphosphate + Prenol-45n teichoic acid-alanine substituted  (cytosol)
   Genes: DH50_RS11805 and DH50_RS11790 and DH50_RS11795 and DH50_RS11800

3. Teichoic acid D-alanine substituted export
   Peptidoglycan polymer (n-1 subunits) + Prenol-45n teichoic acid-alanine substituted <-> glycerol teichoic acid (n=45), linked, D-ala substituted + Undecaprenyl phosphate  (cytosol)
   Genes: (DH50_RS16600 or DH50_RS10675) and (DH50_RS10680 or DH50_RS16595)

4. UDP-N-acetylglucosamine:undecaprenylphosphate N-acetylglucosamine -1-phosphate transferase, EC 2.7.8.33
   UDP-N-acetyl-alpha-D-glucosamine(2-) + Undecaprenyl phosphate -> UMP + Undecaprenyl diphospho N-acetyl-glucosamine  (cytosol)
   Genes: DH50_RS11205

5. Minor teichoic acid synthesis (n=30)
   H2O + 30 UDP-N-acetyl-D-galactosamine(2-) + 30 UDPglucose <-> minor teichoic acid (acetylgalactosamine glucose phosphate, n=30) + 30 UDP + 30 UMP  (cytosol)

6. teichuronic acid n=45 unlinked GalNAc-GlcA repeated
   45 UDP-N-acetyl-D-galactosamine(2-) + 45 UDP-D-glucuronate <-> 45 H+ + teichuronic acid (GlcA + GalNac, 45 repeating unit) + 45 UDP + 45 UMP  (cytosol)
   Genes: unknown genes and DH50_RS07820 and unknown genes

7. phospho-N-acetylmuramoyl-pentapeptide-transferase (gamma-glutamate), EC 2.7.8.13
   UDP-N-acetylmuramoyl-L-alanyl-gamma-D-glutamyl-L-lysyl-D-alanyl-D-alanine + Undecaprenyl phosphate -> Undecaprenyl-diphospho-N-acetylmuramoyl-L-alanyl-gamma-D-glutamyl-L-lysyl-D-alanyl-D-alanine + UMP  (cytosol)
   Genes: DH50_RS12995

8. UDP-N-acetylglucosamine-N-acetylmuramyl-(pentapeptide)pyrophosphoryl-undecaprenol N-acetylglucosamine transferase, EC 2.4.1.227
   Undecaprenyl-diphospho-N-acetylmuramoyl-L-alanyl-gamma-D-glutamyl-L-lysyl-D-alanyl-D-alanine + UDP-N-acetyl-alpha-D-glucosamine(2-) -> H+ + Undecaprenyl-diphospho-N-acetylmuramoyl-(N-acetylglucosamine)-L-alanyl-gamma-D-glutamyl-L-lysyl-D-alanyl-D-alanine + UDP  (cytosol)
   Genes: DH50_RS14160

9. glutamine synthetase (uaaGgla), EC 6.3.1.2
   ATP + Ammonium + Undecaprenyl-diphospho-N-acetylmuramoyl-(N-acetylglucosamine)-L-alanyl-gamma-D-glutamyl-L-lysyl-D-alanyl-D-alanine -> ADP + H+ + phosphate + Undecaprenyl-diphospho-N-acetylmuramoyl-(N-acetylglucosamine)-L-alanyl-D-isoglutaminyl-L-lysyl-D-alanyl-D-alanine  (cytosol)
   Genes: DH50_RS13620

10. phospho-N-acetylmuramoyl-pentapeptide-transferase (meso-2,6-diaminopimelate), EC 2.7.8.13
   Undecaprenyl phosphate + UDP-N-acetylmuramoyl-L-alanyl-D-glutamyl-meso-2,6-diaminopimeloyl-D-alanyl-D-alanine -> Undecaprenyl-diphospho-N-acetylmuramoyl-L-alanyl-D-glutamyl-meso-2,6-diaminopimeloyl-D-alanyl-D-alanine + UMP  (cytosol)
   Genes: DH50_RS12995

11. UDP-N-acetylglucosamine-N-acetylmuramyl-(pentapeptide)pyrophosphoryl-undecaprenol N-acetylglucosamine transferase, EC 2.4.1.227
   UDP-N-acetyl-alpha-D-glucosamine(2-) + Undecaprenyl-diphospho-N-acetylmuramoyl-L-alanyl-D-glutamyl-meso-2,6-diaminopimeloyl-D-alanyl-D-alanine -> H+ + Undecaprenyl-diphospho-N-acetylmuramoyl-(N-acetylglucosamine)-L-ala-D-glu-meso-2,6-diaminopimeloyl-D-ala-D-ala + UDP  (cytosol)
   Genes: DH50_RS14160

12. glutamine synthetase (uaagmda), EC 6.3.1.2
   ATP + Ammonium + Undecaprenyl-diphospho-N-acetylmuramoyl-(N-acetylglucosamine)-L-ala-D-glu-meso-2,6-diaminopimeloyl-D-ala-D-ala -> ADP + H+ + phosphate + Undecaprenyl-diphospho-N-acetylmuramoyl-(N-acetylglucosamine)-L-alanyl-D-glutaminyl-meso-2,6-diaminopimeloyl-D-alanyl-D-alanine  (cytosol)
   Genes: DH50_RS13620

13. Peptidoglycan subunit synthesis
   Peptidoglycan polymer (n-1 subunits) + H+ + Undecaprenyl-diphospho-N-acetylmuramoyl-(N-acetylglucosamine)-L-ala-D-glu-meso-2,6-diaminopimeloyl-D-ala-D-ala -> Peptidoglycan polymer (n subunits) + CO2 + Undecaprenyl diphosphate  (cytosol)
   Genes: DH50_RS14315 or DH50_RS15730

14. undecaprenyl-diphosphatase, EC 3.6.1.27
   H2O + Undecaprenyl diphosphate -> H+ + phosphate + Undecaprenyl phosphate  (cytosol)
   Genes: DH50_RS10900

15. Teichoic acid glucose substituted export
   Peptidoglycan polymer (n-1 subunits) + Prenol-45n teichoic acid-glucose substituted <-> glycerol teichoic acid (n=45), linked, glucose substituted + Undecaprenyl phosphate  (cytosol)
   Genes: (DH50_RS10680 or DH50_RS16595) and (DH50_RS10675 or DH50_RS16600)

16. Teichoic acid unsubstituted export
   Peptidoglycan polymer (n-1 subunits) + Prenol-45n teichoic acid <-> glycerol teichoic acid (n=45), linked, unsubstituted + Undecaprenyl phosphate  (cytosol)
   Genes: (DH50_RS16600 or DH50_RS10675) and (DH50_RS16595 or DH50_RS10680)

17. Polyglycerol-phosphate alpha-glucosyltransferase
   Prenol-45n teichoic acid + 45 UDPglucose <-> 45 H+ + Prenol-45n teichoic acid-glucose substituted + 45 UDP  (cytosol)
   Genes: DH50_RS10295 or DH50_RS12275 or DH50_RS10290

18. glucosamine-1-phosphate N-acetyltransferase, EC 2.3.1.157
   Acetyl-CoA + D-Glucosamine 1-phosphate -> N-Acetyl-D-glucosamine 1-phosphate + CoA + H+  (cytosol)
   Genes: 931442.3.1163_5_4.peg

19. glutamine synthetase (uaaAgld), EC 6.3.1.2
   ATP + Ammonium + Undecaprenyl-diphospho-N-acetylmuramoyl-(N-acetylglucosamine)-L-alanyl-D-glutamyl-L-lysyl-D-alanyl-D-alanine -> ADP + H+ + phosphate + Undecaprenyl-diphospho-N-acetylmuramoyl-(N-acetylglucosamine)-L-alanyl-D-glutaminyl-L-lysyl-D-alanyl-D-alanine  (cytosol)
   Genes: DH50_RS13620

20. Hexadecanoyl(palmitoyl)-glycerol-3-phosphate O-acyltransferase
   Glycerol 3-phosphate + fa6coa,Iso-C16:0 CoA Isohexadecanoyl-CoA <-> 1-hexadecanoyl-sn-glycerol 3-phosphate + CoA  (cytosol)
   Genes: DH50_RS13845 and DH50_RS13225

21. isoheptadecanoyl-UDP-glucosyltransferase (monoglucosyl)
   1,2-Diisoheptadecanoyl-sn-glycerol + UDPglucose <-> H+ + Monoglucosyl-1,2 diisoheptadecanoylglycerol + UDP  (cytosol)
   Genes: DH50_RS12180

22. isoheptadecanoyl-UDP-glucosyltransferase (diglucosyl)
   Monoglucosyl-1,2 diisoheptadecanoylglycerol + UDPglucose <-> Diglucosyl-1,2 diisoheptadecanoylglycerol + H+ + UDP  (cytosol)
   Genes: DH50_RS12180

23. isoheptadecanoyl-lipoteichoic acid synthesis (n=24), linked, unsubstituted, EC 2.7.8.12
   24 CDPglycerol + Diglucosyl-1,2 diisoheptadecanoylglycerol <-> 24 CMP + 24 H+ + Isoheptadecanoyllipoteichoic acid (n=24), linked, unsubstituted  (cytosol)

24. Isoheptadecanoyl-lipoteichoic acid synthesis n=24 linked glucose substituted
   Isoheptadecanoyllipoteichoic acid (n=24), linked, unsubstituted + 24 UDPglucose <-> 24 H+ + Isoheptadecanoyllipoteichoic acid (n=24), linked, glucose substituted + 24 UDP  (cytosol)
   Genes: DH50_RS10295 or DH50_RS12275 or DH50_RS10290

25. Isoheptadecanoyl-lipoteichoic acid synthesis n=24 unlinked D-alanine substituted
   24 D-alanine + 24 ATP + Isoheptadecanoyllipoteichoic acid (n=24), linked, unsubstituted -> 24 AMP + 24 H2O + Isoheptadecanoyllipoteichoic acid (n=24), linked, D-alanine substituted + 24 Diphosphate  (cytosol)
   Genes: DH50_RS11805

26. isoheptadecanoyl-lipoteichoic acid synthesis (n=24), linked, N-acetylglucosamine substituted, EC 2.7.8.-
   Isoheptadecanoyllipoteichoic acid (n=24), linked, unsubstituted + 24 UDP-N-acetyl-alpha-D-glucosamine(2-) <-> 24 H+ + Isoheptadecanoyllipoteichoic acid (n=24), linked, N-acetyl-D-glucosamine + 24 UDP  (cytosol)
   Genes: DH50_RS11205

27. isopentadecanoyl-UDP-glucosyltransferase (monoglucosyl)
   1,2-Diisopentadecanoyl-sn-glycerol + UDPglucose <-> H+ + Monoglucosyl-1,2 diisopentadecanoylglycerol + UDP  (cytosol)
   Genes: DH50_RS12180

28. isopentadecanoyl-UDP-glucosyltransferase (diglucosyl)
   Monoglucosyl-1,2 diisopentadecanoylglycerol + UDPglucose <-> Diglucosyl-1,2 diisopentadecanoylglycerol + H+ + UDP  (cytosol)
   Genes: DH50_RS12180

29. isotetradecanoyl-UDP-glucosyltransferase (monoglucosyl)
   1,2-Diisotetradecanoyl-sn-glycerol + UDPglucose <-> H+ + Monoglucosyl-1,2 diisotetradecanoylglycerol + UDP  (cytosol)
   Genes: DH50_RS12180

30. isotetradecanoyl-UDP-glucosyltransferase (diglucosyl)
   Monoglucosyl-1,2 diisotetradecanoylglycerol + UDPglucose <-> Diglucosyl-1,2 diisotetradecanoylglycerol + H+ + UDP  (cytosol)
   Genes: DH50_RS12180

31. isohexadecanoyl-UDP-glucosyltransferase (monoglucosyl)
   1,2-Diisohexadecanoyl-sn-glycerol + UDPglucose <-> H+ + Monoglucosyl-1,2 diisohexadecanoylglycerol + UDP  (cytosol)
   Genes: DH50_RS12180

32. isohexadecanoyl-UDP-glucosyltransferase (diglucosyl)
   Monoglucosyl-1,2 diisohexadecanoylglycerol + UDPglucose <-> Diglucosyl-1,2 diisohexadecanoylglycerol + H+ + UDP  (cytosol)
   Genes: DH50_RS12180

33. Myristoyl-UDP-glucosyltransferase monoglucosyl
   1,2-Diacyl-sn-glycerol (ditetradecanoyl, n-C14:0) + UDPglucose <-> H+ + Monoglucosyl-1,2 dimyristoylglycerol + UDP  (cytosol)
   Genes: DH50_RS12180

34. Myristoyl-UDP-glucosyltransferase diglucosyl
   Monoglucosyl-1,2 dimyristoylglycerol + UDPglucose <-> Diglucosyl-1,2 dimyristoylglycerol + H+ + UDP  (cytosol)
   Genes: DH50_RS12180

35. phosphoglucosamine mutase, EC 5.4.2.10
   D-Glucosamine 1-phosphate <-> D-Glucosamine 6-phosphate  (cytosol)
   Genes: 931442.3.2701_3.peg or 931442.3.326_3.peg

36. Palmitoyl-UDP-glucosyltransferase monoglucosyl
   1,2-Diacyl-sn-glycerol (dihexadecanoyl, n-C16:0) + UDPglucose <-> H+ + Monoglucosyl-1,2 dipalmitoylglycerol + UDP  (cytosol)
   Genes: DH50_RS12180

37. Palmitoyl-UDP-glucosyltransferase diglucosyl
   Monoglucosyl-1,2 dipalmitoylglycerol + UDPglucose <-> Diglucosyl-1,2 dipalmitoylglycerol + H+ + UDP  (cytosol)
   Genes: DH50_RS12180

38. Stearoyl-glycerol-3-phosphate O-acyltransferase
   Glycerol 3-phosphate + Stearoyl-CoA (n-C18:0CoA) -> 1-octadecanoyl-sn-glycerol 3-phosphate + CoA  (cytosol)
   Genes: DH50_RS13225 and DH50_RS13845

39. Stearoyl-UDP-glucosyltransferase monoglucosyl
   1,2-Diacyl-sn-glycerol (dioctadecanoyl, n-C18:0) + UDPglucose -> H+ + Monoglucosyl-1,2 distearoylglycerol + UDP  (cytosol)
   Genes: DH50_RS12180

40. Stearoyl-UDP-glucosyltransferase diglucosyl
   Monoglucosyl-1,2 distearoylglycerol + UDPglucose -> Diglucosyl-1,2 distearoylglycerol + H+ + UDP  (cytosol)
   Genes: DH50_RS12180

41. stearoyl-lipoteichoic acid synthesis (n=24), linked, unsubstituted, EC 2.7.8.12
   24 CDPglycerol + Diglucosyl-1,2 distearoylglycerol <-> 24 CMP + 24 H+ + Stearoyllipoteichoic acid (n=24), linked, unsubstituted  (cytosol)

42. Stearoyl-lipoteichoic acsd synthesis n=24 linked glucose substituted
   Stearoyllipoteichoic acid (n=24), linked, unsubstituted + 24 UDPglucose <-> 24 H+ + Stearoyllipoteichoic acid (n=24), linked, glucose substituted + 24 UDP  (cytosol)
   Genes: DH50_RS10290 or DH50_RS12275 or DH50_RS10295

43. Stearoyl-lipoteichoic acid synthesis n=24 unlinked D-alanine substituted
   24 D-alanine + 24 ATP + Stearoyllipoteichoic acid (n=24), linked, unsubstituted -> 24 AMP + 24 H2O + 24 Diphosphate + Stearoyllipoteichoic acid (n=24), linked, D-alanine substituted  (cytosol)
   Genes: DH50_RS11805

44. stearoyl-lipoteichoic acid synthesis (n=24), linked, N-acetylglucosamine substituted, EC 2.7.8.-
   Stearoyllipoteichoic acid (n=24), linked, unsubstituted + 24 UDP-N-acetyl-alpha-D-glucosamine(2-) <-> 24 H+ + Stearoyllipoteichoic acid (n=24), linked, N-acetyl-D-glucosamine + 24 UDP  (cytosol)
   Genes: DH50_RS11205

45. Tetradecanoyl-CoA(myristoyl)-glycerol-3-phosphate O-acyltransferase
   Glycerol 3-phosphate + Tetradecanoyl-CoA (n-C14:0CoA) <-> 1-tetradecanoyl-sn-glycerol 3-phosphate + CoA  (cytosol)
   Genes: DH50_RS13225 and DH50_RS13845

46. anteisoheptadecanoyl-lipoteichoic acid synthesis (n=24), linked, unsubstituted, EC 2.7.8.12
   24 CDPglycerol + Diglucosyl-1,2 dianteisoheptadecanoylglycerol <-> Anteisoheptadecanoyllipoteichoic acid (n=24), linked, unsubstituted + 24 CMP + 24 H+  (cytosol)

47. Anteisoheptadecanoyl-lipoteichoic acid synthesis n=24 linked glucose substituted
   Anteisoheptadecanoyllipoteichoic acid (n=24), linked, unsubstituted + 24 UDPglucose <-> Anteisoheptadecanoyllipoteichoic acid (n=24), linked, glucose substituted + 24 H+ + 24 UDP  (cytosol)
   Genes: DH50_RS12275 or DH50_RS10295 or DH50_RS10290

48. Anteisoheptadecanoyl-lipoteichoic acid synthesis n=24 unlinked D-alanine substituted
   Anteisoheptadecanoyllipoteichoic acid (n=24), linked, unsubstituted + 24 D-alanine + 24 ATP -> Anteisoheptadecanoyllipoteichoic acid (n=24), linked, D-alanine substituted + 24 AMP + 24 H2O + 24 Diphosphate  (cytosol)
   Genes: DH50_RS11805

49. anteisoheptadecanoyl-lipoteichoic acid synthesis (n=24), linked, N-acetylglucosamine substituted, EC 2.7.8.-
   Anteisoheptadecanoyllipoteichoic acid (n=24), linked, unsubstituted + 24 UDP-N-acetyl-alpha-D-glucosamine(2-) <-> Anteisoheptadecanoyllipoteichoic acid (n=24), linked, N-acetyl-D-glucosamine + 24 H+ + 24 UDP  (cytosol)
   Genes: DH50_RS11205

50. Myristoyl-lipoteichoic acid synthesis n=24 linked glucose substituted
   Myristoyllipoteichoic acid (n=24), linked, unsubstituted + 24 UDPglucose <-> 24 H+ + Myristoyllipoteichoic acid (n=24), linked, glucose substituted + 24 UDP  (cytosol)
   Genes: DH50_RS10295 or DH50_RS12275 or DH50_RS10290

51. Palmitoyl-lipoteichoic acid synthesis n=24 linked glucose substituted
   Palmitoyllipoteichoic acid (n=24), linked, unsubstituted + 24 UDPglucose <-> 24 H+ + Palmitoyllipoteichoic acid (n=24), linked, glucose substituted + 24 UDP  (cytosol)
   Genes: DH50_RS10290 or DH50_RS10295 or DH50_RS12275

52. Anteisopentadecanoyl-lipoteichoic acid synthesis n=24 linked glucose substituted
   Anteisopentadecanoyllipoteichoic acid (n=24), linked, unsubstituted + 24 UDPglucose <-> Anteisopentadecanoyllipoteichoic acid (n=24), linked, glucose substituted + 24 H+ + 24 UDP  (cytosol)
   Genes: DH50_RS12275 or DH50_RS10295 or DH50_RS10290

53. Isotetradecanoyl-lipoteichoic acid synthesis n=24 linked glucose substituted
   Isotetradecanoyllipoteichoic acid (n=24), linked, unsubstituted + 24 UDPglucose <-> 24 H+ + Isotetradecanoyllipoteichoic acid (n=24), linked, glucose substituted + 24 UDP  (cytosol)
   Genes: DH50_RS10295 or DH50_RS12275 or DH50_RS10290

54. Isopentadecanoyl-lipoteichoic acid synthesis n=24 linked glucose substituted
   Isopentadecanoyllipoteichoic acid (n=24), linked, unsubstituted + 24 UDPglucose <-> 24 H+ + Isopentadecanoyllipoteichoic acid (n=24), linked, glucose substituted + 24 UDP  (cytosol)
   Genes: DH50_RS10290 or DH50_RS12275 or DH50_RS10295

55. Isohexadecanoyl-lipoteichoic acid synthesis n=24 linked glucose substituted
   Isohexadecanoyllipoteichoic acid (n=24), linked, unsubstituted + 24 UDPglucose <-> 24 H+ + Isohexadecanoyllipoteichoic acid (n=24), linked, glucose substituted + 24 UDP  (cytosol)
   Genes: DH50_RS10295 or DH50_RS12275 or DH50_RS10290

56. Myristoyl-lipoteichoic acid synthesis n=24 unlinked D-alanine substituted
   24 D-alanine + 24 ATP + Myristoyllipoteichoic acid (n=24), linked, unsubstituted -> 24 AMP + 24 H2O + Myristoyllipoteichoic acid (n=24), linked, D-alanine substituted + 24 Diphosphate  (cytosol)
   Genes: DH50_RS11805

57. Palmitoyl-lipoteichoic acid synthesis n=24 unlinked D-alanine substituted
   24 D-alanine + 24 ATP + Palmitoyllipoteichoic acid (n=24), linked, unsubstituted -> 24 AMP + 24 H2O + Palmitoyllipoteichoic acid (n=24), linked, D-alanine substituted + 24 Diphosphate  (cytosol)
   Genes: DH50_RS11805

58. Anteisopentadecanoyl-lipoteichoic acid synthesis n=24 unlinked D-alanine substituted
   Anteisopentadecanoyllipoteichoic acid (n=24), linked, unsubstituted + 24 D-alanine + 24 ATP -> Anteisopentadecanoyllipoteichoic acid (n=24), linked, D-alanine substituted + 24 AMP + 24 H2O + 24 Diphosphate  (cytosol)
   Genes: DH50_RS11805

59. Isotetradecanoyl-lipoteichoic acid synthesis n=24 unlinked D-alanine substituted
   24 D-alanine + 24 ATP + Isotetradecanoyllipoteichoic acid (n=24), linked, unsubstituted -> 24 AMP + 24 H2O + Isotetradecanoyllipoteichoic acid (n=24), linked, D-alanine substituted + 24 Diphosphate  (cytosol)
   Genes: DH50_RS11805

60. Isopentadecanoyl-lipoteichoic acid synthesis n=24 unlinked D-alanine substituted
   24 D-alanine + 24 ATP + Isopentadecanoyllipoteichoic acid (n=24), linked, unsubstituted -> 24 AMP + 24 H2O + Isopentadecanoyllipoteichoic acid (n=24), linked, D-alanine substituted + 24 Diphosphate  (cytosol)
   Genes: DH50_RS11805

61. Isohexadecanoyl-lipoteichoic acid synthesis n=24 unlinked D-alanine substituted
   24 D-alanine + 24 ATP + Isohexadecanoyllipoteichoic acid (n=24), linked, unsubstituted -> 24 AMP + 24 H2O + Isohexadecanoyllipoteichoic acid (n=24), linked, D-alanine substituted + 24 Diphosphate  (cytosol)
   Genes: DH50_RS11805

62. myristoyl-lipoteichoic acid synthesis (n=24), linked, N-acetylglucosamine substituted, EC 2.7.8.-
   Myristoyllipoteichoic acid (n=24), linked, unsubstituted + 24 UDP-N-acetyl-alpha-D-glucosamine(2-) <-> 24 H+ + Myristoyllipoteichoic acid (n=24), linked, N-acetyl-D-glucosamine + 24 UDP  (cytosol)
   Genes: DH50_RS11205

63. palmitoyl-lipoteichoic acid synthesis (n=24), linked, N-acetylglucosamine substituted, EC 2.7.8.-
   Palmitoyllipoteichoic acid (n=24), linked, unsubstituted + 24 UDP-N-acetyl-alpha-D-glucosamine(2-) <-> 24 H+ + Palmitoyllipoteichoic acid (n=24), linked, N-acetyl-D-glucosamine + 24 UDP  (cytosol)
   Genes: DH50_RS11205

64. anteisopentadecanoyl-lipoteichoic acid synthesis (n=24), linked, N-acetylglucosamine substituted, EC 2.7.8.-
   Anteisopentadecanoyllipoteichoic acid (n=24), linked, unsubstituted + 24 UDP-N-acetyl-alpha-D-glucosamine(2-) <-> Anteisopentadecanoyllipoteichoic acid (n=24), linked, N-acetyl-D-glucosamine + 24 H+ + 24 UDP  (cytosol)
   Genes: DH50_RS11205

65. isotetradecanoyl-lipoteichoic acid synthesis (n=24), linked, N-acetylglucosamine substituted, EC 2.7.8.-
   Isotetradecanoyllipoteichoic acid (n=24), linked, unsubstituted + 24 UDP-N-acetyl-alpha-D-glucosamine(2-) <-> 24 H+ + Isotetradecanoyllipoteichoic acid (n=24), linked, N-acetyl-D-glucosamine + 24 UDP  (cytosol)
   Genes: DH50_RS11205

66. isopentadecanoyl-lipoteichoic acid synthesis (n=24), linked, N-acetylglucosamine substituted, EC 2.7.8.-
   Isopentadecanoyllipoteichoic acid (n=24), linked, unsubstituted + 24 UDP-N-acetyl-alpha-D-glucosamine(2-) <-> 24 H+ + Isopentadecanoyllipoteichoic acid (n=24), linked, N-acetyl-D-glucosamine + 24 UDP  (cytosol)
   Genes: DH50_RS11205

67. isohexadecanoyl-lipoteichoic acid synthesis (n=24), linked, N-acetylglucosamine substituted, EC 2.7.8.-
   Isohexadecanoyllipoteichoic acid (n=24), linked, unsubstituted + 24 UDP-N-acetyl-alpha-D-glucosamine(2-) <-> 24 H+ + Isohexadecanoyllipoteichoic acid (n=24), linked, N-acetyl-D-glucosamine + 24 UDP  (cytosol)
   Genes: DH50_RS11205

68. UDP-N-acetylenolpyruvoylglucosamine reductase, EC 1.1.1.158
   H+ + NADPH + UDP-N-acetyl-3-O-(1-carboxyvinyl)-D-glucosamine -> NADP+ + UDP-N-acetylmuramate  (cytosol)
   Genes: DH50_RS11165

69. UDP-N-acetylmuramoyl-L-alanine synthetase, EC 6.3.2.8
   L-alanine + ATP + UDP-N-acetylmuramate -> ADP + H+ + phosphate + UDP-N-acetylmuramoyl-L-alanine  (cytosol)
   Genes: DH50_RS15780

70. UDP-N-acetylmuramoyl-L-alanyl-D-glutamate synthetase, EC 6.3.2.9
   ATP + D-Glutamate + UDP-N-acetylmuramoyl-L-alanine -> ADP + H+ + phosphate + UDP-N-acetylmuramoyl-L-alanyl-D-glutamate  (cytosol)
   Genes: DH50_RS13000

71. UDP-N-acetylmuramoyl-L-alanyl-D-glutamyl-meso-2,6-diaminopimelate synthetase, EC 6.3.2.13
   meso-2,6-Diaminoheptanedioate + ATP + UDP-N-acetylmuramoyl-L-alanyl-D-glutamate -> ADP + H+ + phosphate + UDP-N-acetylmuramoyl-L-alanyl-D-gamma-glutamyl-meso-2,6-diaminopimelate  (cytosol)

72. UDP-N-acetylmuramoyl-L-alanyl-D-glutamyl-meso-2,6-diaminopimeloyl-D-alanyl-D-alanine synthetase, EC 6.3.2.15
   D-Alanyl-D-alanine + ATP + UDP-N-acetylmuramoyl-L-alanyl-D-gamma-glutamyl-meso-2,6-diaminopimelate -> ADP + H+ + phosphate + UDP-N-acetylmuramoyl-L-alanyl-D-glutamyl-meso-2,6-diaminopimeloyl-D-alanyl-D-alanine  (cytosol)

73. Undecaprenyl diphosphate synthase, EC 2.5.1.31
   Farnesyl diphosphate + 8 Isopentenyl diphosphate -> 8 Diphosphate + Undecaprenyl diphosphate  (cytosol)
   Genes: DH50_RS13380

74. URFGTT, EC 2.1.1.-
   2-Octaprenyl-6-methoxy-1,4-benzoquinone + S-Adenosyl-L-methionine -> 2-Octaprenyl-3-methyl-6-methoxy-1,4-benzoquinone + S-Adenosyl-L-homocysteine + H+  (cytosol)
   Genes: 931442.3.2076_13.peg or 931442.3.863_13.peg

Subsystem: Cell wall biosynthesis